A KEGG organism pathway
Organism: Listeria monocytogenes J1816 (serotype 4b) (Prokaryotes > Bacteria > Bacilli > Listeria)
Derived from the reference map by orthology, which does not show that the pathway is active here.

## Reaction sequence 1
1. Pyruvate + Thiamin diphosphate => 2-(alpha-Hydroxyethyl)thiamine diphosphate. Pyruvate + Thiamin diphosphate <=> 2-(alpha-Hydroxyethyl)thiamine diphosphate + CO2 (R00014, EC 1.2.4.1). Catalysed by pyruvate dehydrogenase E1 component subunit alpha: LM220_18730; pyruvate dehydrogenase E1 component subunit beta: LM220_05977.
2. 2-(alpha-Hydroxyethyl)thiamine diphosphate + Enzyme N6-(lipoyl)lysine <=> [Dihydrolipoyllysine-residue acetyltransferase] S-acetyldihydrolipoyllysine + Thiamin diphosphate (R03270, EC 1.2.4.1). Catalysed by pyruvate dehydrogenase E1 component subunit alpha: LM220_18730; pyruvate dehydrogenase E1 component subunit beta: LM220_05977.
3. [Dihydrolipoyllysine-residue acetyltransferase] S-acetyldihydrolipoyllysine => Acetyl-CoA + Enzyme N6-(dihydrolipoyl)lysine. Acetyl-CoA + Enzyme N6-(dihydrolipoyl)lysine <=> CoA + [Dihydrolipoyllysine-residue acetyltransferase] S-acetyldihydrolipoyllysine (R02569, EC 2.3.1.12). Catalysed by pyruvate dehydrogenase E2 component (dihydrolipoyllysine-residue acetyltransferase): LM220_05982.
- Alternative to steps 1-3: Pyruvate => Acetyl-CoA. Pyruvate + CoA + NAD+ <=> Acetyl-CoA + CO2 + NADH + H+ (R00209, EC 1.2.1.104). Catalysed by pyruvate dehydrogenase E1 component subunit alpha: LM220_18730; pyruvate dehydrogenase E1 component subunit beta: LM220_05977; dihydrolipoyl dehydrogenase: LM220_05987, LM220_19430; pyruvate dehydrogenase E2 component (dihydrolipoyllysine-residue acetyltransferase): LM220_05982. Alternatively: 2 Reduced ferredoxin + Acetyl-CoA + CO2 + 2 H+ <=> 2 Oxidized ferredoxin + Pyruvate + CoA (R01196, EC 1.2.7.1). Catalysed by pyruvate-ferredoxin/flavodoxin oxidoreductase: LM220_13062. Alternatively: Pyruvate + CoA + Oxidized flavodoxin <=> Acetyl-CoA + CO2 + Reduced flavodoxin (R10866, EC 1.2.8.1). Catalysed by pyruvate-ferredoxin/flavodoxin oxidoreductase: LM220_13062.
4. Enzyme N6-(dihydrolipoyl)lysine <=> Enzyme N6-(lipoyl)lysine. Enzyme N6-(dihydrolipoyl)lysine + NAD+ <=> Enzyme N6-(lipoyl)lysine + NADH + H+ (R07618, EC 1.8.1.4). Catalysed by dihydrolipoyl dehydrogenase: LM220_05987, LM220_19430.

## Reaction sequence 2
1. Glycine + Lipoylprotein <=> [Protein]-S8-aminomethyldihydrolipoyllysine + CO2 (R03425, EC 1.4.4.2). Catalysed by glycine cleavage system P protein (glycine dehydrogenase) subunit 1: LM220_19400; glycine cleavage system P protein (glycine dehydrogenase) subunit 2: LM220_13655.
2. [Protein]-S8-aminomethyldihydrolipoyllysine + Tetrahydrofolate <=> Dihydrolipoylprotein + 5,10-Methylenetetrahydrofolate + Ammonia (R04125, EC 2.1.2.10). Catalysed by glycine cleavage system T protein (aminomethyltransferase): LM220_19395.
3. Dihydrolipoylprotein <=> Lipoylprotein. Dihydrolipoylprotein + NAD+ <=> Lipoylprotein + NADH + H+ (R03815, EC 1.8.1.4). Catalysed by dihydrolipoyl dehydrogenase: LM220_05987, LM220_19430.
4. From the substrate of step 2: Glycine + Tetrahydrofolate => Ammonia + 5,10-Methylenetetrahydrofolate. Glycine + Tetrahydrofolate + NAD+ <=> 5,10-Methylenetetrahydrofolate + Ammonia + CO2 + NADH + H+ (R01221, EC 1.4.1.27). Catalysed by glycine cleavage system P protein (glycine dehydrogenase) subunit 1: LM220_19400; glycine cleavage system P protein (glycine dehydrogenase) subunit 2: LM220_13655; dihydrolipoyl dehydrogenase: LM220_05987, LM220_19430; glycine cleavage system T protein (aminomethyltransferase): LM220_19395; glycine cleavage system H protein: LM220_09965.

## Further reactions
- Dihydrolipoylprotein => Enzyme N6-(dihydrolipoyl)lysine. Dihydrolipoylprotein + Lipoyl-carrier protein E2 <=> Glycine cleavage system H + Enzyme N6-(dihydrolipoyl)lysine (R12432, EC 2.3.1.204). Catalysed by lipoyl-[GcvH]:protein N-lipoyltransferase: LM220_21230.
- Links Enzyme N6-(dihydrolipoyl)lysine + 2-Methylpropanoyl-CoA and [Dihydrolipoyllysine-residue (2-methylpropanoyl)transferase] S-(2-methylpropanoyl)dihydrolipoyllysine. 2-Methylpropanoyl-CoA + Enzyme N6-(dihydrolipoyl)lysine <=> CoA + [Dihydrolipoyllysine-residue (2-methylpropanoyl)transferase] S-(2-methylpropanoyl)dihydrolipoyllysine (R02662, EC 2.3.1.168). Catalysed by 2-oxoisovalerate dehydrogenase E2 component (dihydrolipoyl transacylase): LM220_19440.
- Links Enzyme N6-(dihydrolipoyl)lysine + (S)-2-Methylbutanoyl-CoA and [Dihydrolipoyllysine-residue (2-methylpropanoyl)transferase] S-(2-methylbutanoyl)dihydrolipoyllysine. (S)-2-Methylbutanoyl-CoA + Enzyme N6-(dihydrolipoyl)lysine <=> CoA + [Dihydrolipoyllysine-residue (2-methylpropanoyl)transferase] S-(2-methylbutanoyl)dihydrolipoyllysine (R03174, EC 2.3.1.168). Catalysed by 2-oxoisovalerate dehydrogenase E2 component (dihydrolipoyl transacylase): LM220_19440.
- Links Enzyme N6-(dihydrolipoyl)lysine + 3-Methylbutanoyl-CoA and [Dihydrolipoyllysine-residue (2-methylpropanoyl)transferase] S-(3-methylbutanoyl)dihydrolipoyllysine. 3-Methylbutanoyl-CoA + Enzyme N6-(dihydrolipoyl)lysine <=> CoA + [Dihydrolipoyllysine-residue (2-methylpropanoyl)transferase] S-(3-methylbutanoyl)dihydrolipoyllysine (R04097, EC 2.3.1.168). Catalysed by 2-oxoisovalerate dehydrogenase E2 component (dihydrolipoyl transacylase): LM220_19440.
- Links Thiamin diphosphate + 3-Methyl-2-oxobutanoic acid and 2-Methyl-1-hydroxypropyl-ThPP. 3-Methyl-2-oxobutanoic acid + Thiamin diphosphate <=> 2-Methyl-1-hydroxypropyl-ThPP + CO2 (R07599, EC 1.2.4.4). Catalysed by 2-oxoisovalerate dehydrogenase E1 component subunit alpha: LM220_19435; 2-oxoisovalerate dehydrogenase E1 component subunit beta: LM220_00455.
- Links 2-Methyl-1-hydroxypropyl-ThPP + Enzyme N6-(lipoyl)lysine and Thiamin diphosphate + [Dihydrolipoyllysine-residue (2-methylpropanoyl)transferase] S-(2-methylpropanoyl)dihydrolipoyllysine. 2-Methyl-1-hydroxypropyl-ThPP + Enzyme N6-(lipoyl)lysine <=> [Dihydrolipoyllysine-residue (2-methylpropanoyl)transferase] S-(2-methylpropanoyl)dihydrolipoyllysine + Thiamin diphosphate (R07600, EC 1.2.4.4). Catalysed by 2-oxoisovalerate dehydrogenase E1 component subunit alpha: LM220_19435; 2-oxoisovalerate dehydrogenase E1 component subunit beta: LM220_00455.
- Links Thiamin diphosphate + 4-Methyl-2-oxopentanoate and 3-Methyl-1-hydroxybutyl-ThPP. 4-Methyl-2-oxopentanoate + Thiamin diphosphate <=> 3-Methyl-1-hydroxybutyl-ThPP + CO2 (R07601, EC 1.2.4.4). Catalysed by 2-oxoisovalerate dehydrogenase E1 component subunit alpha: LM220_19435; 2-oxoisovalerate dehydrogenase E1 component subunit beta: LM220_00455.
- Links 3-Methyl-1-hydroxybutyl-ThPP + Enzyme N6-(lipoyl)lysine and Thiamin diphosphate + [Dihydrolipoyllysine-residue (2-methylpropanoyl)transferase] S-(3-methylbutanoyl)dihydrolipoyllysine. 3-Methyl-1-hydroxybutyl-ThPP + Enzyme N6-(lipoyl)lysine <=> [Dihydrolipoyllysine-residue (2-methylpropanoyl)transferase] S-(3-methylbutanoyl)dihydrolipoyllysine + Thiamin diphosphate (R07602, EC 1.2.4.4). Catalysed by 2-oxoisovalerate dehydrogenase E1 component subunit alpha: LM220_19435; 2-oxoisovalerate dehydrogenase E1 component subunit beta: LM220_00455.
- Links Thiamin diphosphate + (S)-3-Methyl-2-oxopentanoic acid and 2-Methyl-1-hydroxybutyl-ThPP. (S)-3-Methyl-2-oxopentanoic acid + Thiamin diphosphate <=> 2-Methyl-1-hydroxybutyl-ThPP + CO2 (R07603, EC 1.2.4.4). Catalysed by 2-oxoisovalerate dehydrogenase E1 component subunit alpha: LM220_19435; 2-oxoisovalerate dehydrogenase E1 component subunit beta: LM220_00455.
- Links 2-Methyl-1-hydroxybutyl-ThPP + Enzyme N6-(lipoyl)lysine and Thiamin diphosphate + [Dihydrolipoyllysine-residue (2-methylpropanoyl)transferase] S-(2-methylbutanoyl)dihydrolipoyllysine. 2-Methyl-1-hydroxybutyl-ThPP + Enzyme N6-(lipoyl)lysine <=> [Dihydrolipoyllysine-residue (2-methylpropanoyl)transferase] S-(2-methylbutanoyl)dihydrolipoyllysine + Thiamin diphosphate (R07604, EC 1.2.4.4). Catalysed by 2-oxoisovalerate dehydrogenase E1 component subunit alpha: LM220_19435; 2-oxoisovalerate dehydrogenase E1 component subunit beta: LM220_00455.
- (R)-Lipoate => Lipoyl-AMP. ATP + (R)-Lipoate <=> Diphosphate + Lipoyl-AMP (R07770, EC 6.3.1.20). Catalysed by lipoate---protein ligase: LM220_04131, LM220_10872.
- Octanoic acid => [Lipoyl-carrier protein E2]-N6-octanoyl-L-lysine. ATP + Octanoic acid + Lipoyl-carrier protein E2 <=> [Lipoyl-carrier protein E2]-N6-octanoyl-L-lysine + AMP + Diphosphate (R12429, EC 6.3.1.20). Catalysed by lipoate---protein ligase: LM220_04131, LM220_10872.
- (R)-Lipoate => Lipoylprotein. ATP + (R)-Lipoate + Glycine cleavage system H <=> Lipoylprotein + AMP + Diphosphate (R12433, EC 6.3.1.20). Catalysed by lipoate---protein ligase: LM220_04131, LM220_10872.
- Dihydrolipoate => Dihydrolipoyl-AMP. ATP + Dihydrolipoate <=> Dihydrolipoyl-AMP + Diphosphate (R12434). Catalysed by lipoate---protein ligase: LM220_04131, LM220_10872.
- (R)-Lipoate => Enzyme N6-(lipoyl)lysine. ATP + (R)-Lipoate + Lipoyl-carrier protein E2 <=> Enzyme N6-(lipoyl)lysine + AMP + Diphosphate (R12449, EC 6.3.1.20). Catalysed by lipoate---protein ligase: LM220_04131, LM220_10872.

The pathway described above: Lipoic acid metabolism - Listeria monocytogenes J1816 (serotype 4b)
KEGG pathway lmoj00785
Class: Metabolism > Metabolism of cofactors and vitamins

## Modules complete in this genome
- Glycine cleavage system (M00621)
- Pyruvate oxidation, pyruvate => acetyl-CoA (M00307)
